iECO26_1355 (pascalaldo/bigg_models_data): Cofactor and Prosthetic Group Biosynthesis (part 1 of 2)
Organism: an organism or community that the file does not name
228 reactions and 179 genes.
The model file names no subsystems; reactions are grouped by the subsystem or pathway that their identifiers have in BiGG, VMH, KEGG or MetaCyc, so a group may be only a fragment of its pathway.

1. acyl-carrier protein synthase, EC 2.7.8.7
   apoprotein + CoA → acyl carrier protein + H+ + Adenosine 3',5'-bisphosphate  (cytosol)
   Genes: ECO26_4562 or ECO26_3610

2. 4-amino-4-deoxychorismate synthase, EC 2.6.1.85
   chorismate + L-Glutamine → 4-amino-4-deoxychorismate + L-Glutamate  (cytosol)
   Genes: ECO26_4449 and ECO26_2581

3. 4-aminobenzoate synthase, EC 4.1.3.38
   4-amino-4-deoxychorismate → 4-Aminobenzoate + H+ + Pyruvate  (cytosol)
   Genes: ECO26_1429

4. dihydropteroate synthase, EC 2.5.1.15
   4-Aminobenzoate + 6-hydroxymethyl-dihydropterin pyrophosphate → Dihydropteroate + Diphosphate  (cytosol)
   Genes: ECO26_4281

5. dihydrofolate synthase, EC 6.3.2.12, 6.3.2.17
   ATP + Dihydropteroate + L-Glutamate → ADP + 7,8-Dihydrofolate + H+ + Phosphate  (cytosol)
   Genes: ECO26_3303

6. dihydrofolate reductase, EC 1.5.1.3
   7,8-Dihydrofolate + H+ + NADPH ⇌ NADP+ + 5,6,7,8-Tetrahydrofolate  (cytosol)
   Genes: ECO26_2334 or ECO26_0049

7. 1-deoxy-D-xylulose 5-phosphate synthase, EC 2.2.1.7
   Glyceraldehyde 3-phosphate + H+ + Pyruvate → CO2 + 1-deoxy-D-xylulose 5-phosphate  (cytosol)
   Genes: ECO26_0452

8. 1-deoxy-D-xylulose reductoisomerase, EC 1.1.1.267
   1-deoxy-D-xylulose 5-phosphate + H+ + NADPH → 2-C-methyl-D-erythritol 4-phosphate + NADP+  (cytosol)
   Genes: ECO26_0175

9. 2-C-methyl-D-erythritol 4-phosphate cytidylyltransferase, EC 2.7.7.60
   2-C-methyl-D-erythritol 4-phosphate + CTP + H+ → 4-(cytidine 5'-diphospho)-2-C-methyl-D-erythritol + Diphosphate  (cytosol)
   Genes: ECO26_3816

10. 4-(cytidine 5'-diphospho)-2-C-methyl-D-erythritol kinase, EC 2.7.1.148
   4-(cytidine 5'-diphospho)-2-C-methyl-D-erythritol + ATP → 2-phospho-4-(cytidine 5'-diphospho)-2-C-methyl-D-erythritol + ADP + H+  (cytosol)
   Genes: ECO26_1721

11. 2-C-methyl-D-erythritol 2,4-cyclodiphosphate synthase, EC 4.6.1.12
   2-phospho-4-(cytidine 5'-diphospho)-2-C-methyl-D-erythritol → 2-C-methyl-D-erythritol 2,4-cyclodiphosphate + CMP  (cytosol)
   Genes: ECO26_3815

12. 2C-methyl-D-erythritol 2,4 cyclodiphosphate dehydratase
   2-C-methyl-D-erythritol 2,4-cyclodiphosphate + 2 Flavodoxin reduced + H+ → 2 flavodoxin semi oxidized + 1-hydroxy-2-methyl-2-(E)-butenyl 4-diphosphate + H2O  (cytosol)
   Genes: (ECO26_3984 and ECO26_3562) or (ECO26_0749 and ECO26_3562)

13. 1-hydroxy-2-methyl-2-(E)-butenyl 4-diphosphate reductase (dmpp), EC 1.17.1.2
   1-hydroxy-2-methyl-2-(E)-butenyl 4-diphosphate + H+ + NADH → Dimethylallyl diphosphate + H2O + NAD+  (cytosol)
   Genes: ECO26_0029

14. dimethylallyltranstransferase, EC 2.5.1.1
   Dimethylallyl diphosphate + Isopentenyl diphosphate → Geranyl diphosphate + Diphosphate  (cytosol)
   Genes: ECO26_0453

15. geranyltranstransferase, EC 2.5.1.10
   Geranyl diphosphate + Isopentenyl diphosphate → Farnesyl diphosphate + Diphosphate  (cytosol)
   Genes: ECO26_0453

16. Heme O synthase, EC 2.5.1.-
   Farnesyl diphosphate + H2O + Protoheme → Heme O + Diphosphate  (cytosol)
   Genes: ECO26_0463

17. Octaprenyl pyrophosphate synthase, EC 2.5.1.90
   Farnesyl diphosphate + 5 Isopentenyl diphosphate → all-trans-Octaprenyl diphosphate + 5 Diphosphate  (cytosol)
   Genes: ECO26_4291

18. 1,4-dihydroxy-2-naphthoate octaprenyltransferase, EC 2.5.1.74
   1,4-Dihydroxy-2-naphthoate + H+ + all-trans-Octaprenyl diphosphate → 2-Demethylmenaquinol 8 + CO2 + Diphosphate  (cytosol)
   Genes: ECO26_4655

19. S-adenosylmethione:2-demthylmenaquinole methyltransferase (menaquinone 8), EC 2.1.1.163
   2-Demethylmenaquinol 8 + S-Adenosyl-L-methionine → S-Adenosyl-L-homocysteine + H+ + Menaquinol 8  (cytosol)
   Genes: ECO26_4752

20. Hydroxybenzoate octaprenyltransferase, EC 2.5.1.39
   4-Hydroxybenzoate + all-trans-Octaprenyl diphosphate → 3-Octaprenyl-4-hydroxybenzoate + Diphosphate  (cytosol)
   Genes: ECO26_5156

21. Octaprenyl-hydroxybenzoate decarboxylase, EC 4.1.1.98
   3-Octaprenyl-4-hydroxybenzoate + H+ → 2-Octaprenylphenol + CO2  (cytosol)
   Genes: ECO26_4744 and ECO26_3299

22. 2-Octaprenylphenol hydroxylase
   2-Octaprenylphenol + 0.5 O2 → 2-Octaprenyl-6-hydroxyphenol  (cytosol)
   Genes: ECO26_4750

23. 2-octaprenyl-6-hydroxyphenol methylase, EC 2.1.1.222
   2-Octaprenyl-6-hydroxyphenol + S-Adenosyl-L-methionine → 2-Octaprenyl-6-methoxyphenol + S-Adenosyl-L-homocysteine + H+  (cytosol)
   Genes: ECO26_3225

24. 2-octaprenyl-6-methoxyphenol hydroxylase
   2-Octaprenyl-6-methoxyphenol + 0.5 O2 → 2-Octaprenyl-6-methoxy-1,4-benzoquinol  (cytosol)
   Genes: ECO26_3996

25. 2-Octaprenyl-6-methoxy-benzoquinol methylase, EC 2.1.1.201
   2-Octaprenyl-6-methoxy-1,4-benzoquinol + S-Adenosyl-L-methionine → 2-Octaprenyl-3-methyl-6-methoxy- 1,4-benzoquinol + S-Adenosyl-L-homocysteine + H+  (cytosol)
   Genes: ECO26_4752

26. 2-Octaprenyl-3-methyl-6-methoxy-1,4-benzoquinol hydroxylase
   2-Octaprenyl-3-methyl-6-methoxy- 1,4-benzoquinol + 0.5 O2 → 2-Octaprenyl-3-methyl-5-hydroxy-6-methoxy-1,4-benzoquinol  (cytosol)
   Genes: ECO26_0737

27. 3-Dimethylubiquinonol 3-methyltransferase, EC 2.1.1.64
   2-Octaprenyl-3-methyl-5-hydroxy-6-methoxy-1,4-benzoquinol + S-Adenosyl-L-methionine → S-Adenosyl-L-homocysteine + H+ + Ubiquinol-8  (cytosol)
   Genes: ECO26_3225

28. 2-Octaprenyl-3-methyl-6-methoxy-1,4-benzoquinol hydroxylase (anaerobic)
   2-Octaprenyl-3-methyl-6-methoxy- 1,4-benzoquinol + 2 ATP + 3 H2O + NAD+ → 2-Octaprenyl-3-methyl-5-hydroxy-6-methoxy-1,4-benzoquinol + 2 ADP + 3 H+ + NADH + 2 Phosphate  (cytosol)

29. 2-octaprenyl-6-methoxyphenol hydroxylase (anaerobic)
   2-Octaprenyl-6-methoxyphenol + 2 ATP + 3 H2O + NAD+ → 2-Octaprenyl-6-methoxy-1,4-benzoquinol + 2 ADP + 3 H+ + NADH + 2 Phosphate  (cytosol)

30. 2-Octaprenylphenol hydroxylase (anaerobic)
   2-Octaprenylphenol + 2 ATP + 3 H2O + NAD+ → 2-Octaprenyl-6-hydroxyphenol + 2 ADP + 3 H+ + NADH + 2 Phosphate  (cytosol)

31. Undecaprenyl diphosphate synthase, EC 2.5.1, 2.5.1.31, 2.5.1.
   Farnesyl diphosphate + 8 Isopentenyl diphosphate → 8 Diphosphate + Undecaprenyl diphosphate  (cytosol)
   Genes: ECO26_0176

32. isopentenyl-diphosphate D-isomerase, EC 5.3.3.2
   Isopentenyl diphosphate ⇌ Dimethylallyl diphosphate  (cytosol)
   Genes: ECO26_3978

33. 1-hydroxy-2-methyl-2-(E)-butenyl 4-diphosphate reductase (ipdp), EC 1.17.1.2
   1-hydroxy-2-methyl-2-(E)-butenyl 4-diphosphate + H+ + NADH → H2O + Isopentenyl diphosphate + NAD+  (cytosol)
   Genes: ECO26_0029

34. 2C methyl D erythritol 2 4 cyclodiphosphate dehydratase
   2-C-methyl-D-erythritol 2,4-cyclodiphosphate + NADH → 1-hydroxy-2-methyl-2-(E)-butenyl 4-diphosphate + H2O + NAD+  (cytosol)
   Genes: ECO26_3562

35. Pyridoxine 5'-phosphate synthase
   1-deoxy-D-xylulose 5-phosphate + NAD+ + O-Phospho-4-hydroxy-L-threonine → CO2 + 2 H2O + H+ + NADH + Pyridoxine 5'-phosphate + Phosphate  (cytosol)
   Genes: ECO26_0056 and ECO26_3611

36. pyridoxine 5'-phosphate oxidase (anaerboic
   NAD+ + Pyridoxine 5'-phosphate → H+ + NADH + Pyridoxal 5'-phosphate  (cytosol)

37. D-alanine transaminase
   D-Alanine + Pyridoxal 5'-phosphate → Pyridoxamine 5'-phosphate + Pyruvate  (cytosol)
   Genes: ECO26_3598 or ECO26_0997

38. hypothetical enyme, EC 3.1.3.74
   H2O + Pyridoxamine 5'-phosphate → Phosphate + Pyridoxamine  (cytosol)

39. pyridoxamine kinase, EC 2.7.1.35
   ATP + Pyridoxamine → ADP + H+ + Pyridoxamine 5'-phosphate  (cytosol)
   Genes: ECO26_3471

40. pyridoxamine 5'-phosphate oxidase, EC 1.4.3.5
   H2O + O2 + Pyridoxamine 5'-phosphate → Hydrogen peroxide + Ammonium + Pyridoxal 5'-phosphate  (cytosol)
   Genes: ECO26_2367

41. alanine transaminase
   L-Alanine + Pyridoxal 5'-phosphate → Pyridoxamine 5'-phosphate + Pyruvate  (cytosol)
   Genes: ECO26_0997 or ECO26_3598

42. Pyridoxal 5-phosphate phosphatase, EC 3.1.3.74
   H2O + Pyridoxal 5'-phosphate → Phosphate + Pyridoxal  (cytosol)
   Genes: ECO26_0481 or ECO26_4759 or ECO26_0820

43. pyridoxal kinase, EC 2.7.1.35
   ATP + Pyridoxal → ADP + H+ + Pyridoxal 5'-phosphate  (cytosol)
   Genes: ECO26_2365 or ECO26_3471

44. pyridoxine 5'-phosphate oxidase, EC 1.4.3.5
   O2 + Pyridoxine 5'-phosphate → Hydrogen peroxide + Pyridoxal 5'-phosphate  (cytosol)
   Genes: ECO26_2367

45. Pyridoxine 5-phosphate phosphatase, EC 3.1.3.74
   H2O + Pyridoxine 5'-phosphate → Phosphate + Pyridoxine  (cytosol)
   Genes: ECO26_0820

46. pyridoxine kinase, EC 2.7.1.35
   ATP + Pyridoxine → ADP + H+ + Pyridoxine 5'-phosphate  (cytosol)
   Genes: ECO26_3471

47. thiazole phosphate synthesis
   ATP + dehydroglycine + 1-deoxy-D-xylulose 5-phosphate + H+ + IscS with bound sulfur + NADPH → 4-Methyl-5-(2-phosphoethyl)-thiazole + AMP + CO2 + 2 H2O + IscS sulfur acceptor protein + NADP+ + Diphosphate  (cytosol)
   Genes: ECO26_3577 and ECO26_5101 and ECO26_5098 and ECO26_0455 and ECO26_5100

48. thiamine-phosphate diphosphorylase, EC 2.5.1.3
   2-Methyl-4-amino-5-hydroxymethylpyrimidine diphosphate + 4-Methyl-5-(2-phosphoethyl)-thiazole + H+ → Diphosphate + Thiamin monophosphate  (cytosol)
   Genes: ECO26_5102

49. thiamine-phosphate kinase, EC 2.7.4.16
   ATP + Thiamin monophosphate → ADP + Thiamine diphosphate  (cytosol)
   Genes: ECO26_0449

50. thiamin pyrophosphatase, EC 3.6.1, 3.6.1.-, 3.6.1.15
   H2O + Thiamine diphosphate → H+ + Phosphate + Thiamin monophosphate  (cytosol)
   Genes: ECO26_1668

51. ThDP adenylyl transferase, EC 2.7.7
   ADP + H+ + Thiamine diphosphate → adenosine thiamine triphosphate + Phosphate  (cytosol)

52. ISC Cysteine desulfuration
   L-Cysteine + IscS sulfur acceptor protein → L-Alanine + IscS with bound sulfur  (cytosol)
   Genes: ECO26_3577

53. 8-amino-7-oxononanoate synthase, EC 2.3.1.47
   L-Alanine + Pimeloyl-[acyl-carrier protein] → 8-Amino-7-oxononanoate + acyl carrier protein + CO2  (cytosol)
   Genes: ECO26_0902

54. adenosylmethionine-8-amino-7-oxononanoate transaminase, EC 2.6.1.62
   8-Amino-7-oxononanoate + S-Adenosyl-L-methionine ⇌ S-Adenosyl-4-methylthio-2-oxobutanoate + 7,8-Diaminononanoate  (cytosol)
   Genes: ECO26_0900

55. dethiobiotin synthase, EC 6.3.3.3
   ATP + CO2 + 7,8-Diaminononanoate → ADP + Dethiobiotin + 3 H+ + Phosphate  (cytosol)
   Genes: ECO26_0904

56. Biotin synthase
   [2Fe-2S] iron-sulfur cluster + S-Adenosyl-L-methionine + Dethiobiotin → [2Fe-1S] desulfurated iron-sulfur cluster + Biotin + 5'-Deoxyadenosine + H+ + L-Methionine  (cytosol)
   Genes: ECO26_0901

57. ISC [2Fe-2S] regeneration
   [2Fe-1S] desulfurated iron-sulfur cluster + IscS with bound sulfur + IscU scaffold protein → 4 H+ + IscS sulfur acceptor protein + IscU with bound [2Fe-2S] cluster  (cytosol)
   Genes: ECO26_3577 and ECO26_3576

58. ISC [2Fe-2S] Synthesis II
   FADH2 + 2 Fe2+ + 2 IscS with bound sulfur + IscU with bound [2Fe-2S] cluster → FAD + 6 H+ + 2 IscS sulfur acceptor protein + IscU with two bound [2Fe-2S] clusters  (cytosol)
   Genes: ECO26_4782 and ECO26_3577 and ECO26_3576

59. ISC [4Fe-4S] Reduction
   FADH2 + 2 H+ + IscU with two bound [2Fe-2S] clusters → FAD + IscU with bound [4Fe-4S] cluster  (cytosol)
   Genes: ECO26_3576

60. ISC [4Fe-4S] Transfer
   4 H+ + IscU with bound [4Fe-4S] cluster → [4Fe-4S] iron-sulfur cluster + IscU scaffold protein  (cytosol)
   Genes: ECO26_3575 and ECO26_3576

61. iron-sulfur cluster damage (peroxide, spontaneous)
   2 [4Fe-4S] iron-sulfur cluster + Hydrogen peroxide + 2 H+ → 2 [3Fe-4S] damaged iron-sulfur cluster + 2 Fe3+ + 2 H2O  (cytosol)
   Genes: none (spontaneous)

62. iron-sulfur cluster repair
   [3Fe-4S] damaged iron-sulfur cluster + Fe2+ → [4Fe-4S] iron-sulfur cluster  (cytosol)
   Genes: ECO26_5379

63. iron-sulfur cluster damage (nitrous oxide, spontaneous)
   2 [4Fe-4S] iron-sulfur cluster + 2 H+ + 2 Nitric oxide → 2 [3Fe-4S] damaged iron-sulfur cluster + 2 Fe3+ + H2O + Nitrous oxide  (cytosol)
   Genes: none (spontaneous)

64. Fe(III) reduction
   FADH2 + 2 Fe3+ → FAD + 2 Fe2+ + 2 H+  (cytosol)
   Genes: ECO26_4743

65. Ferrochelatase, EC 4.99.1.1
   Fe2+ + Protoporphyrin → 2 H+ + Protoheme  (cytosol)
   Genes: ECO26_0510

66. ISC [2Fe-2S] Synthesis
   FADH2 + 2 Fe2+ + 2 IscS with bound sulfur + IscU scaffold protein → FAD + 6 H+ + 2 IscS sulfur acceptor protein + IscU with bound [2Fe-2S] cluster  (cytosol)
   Genes: ECO26_4782 and ECO26_3577 and ECO26_3576

67. ISC [2Fe-2S] Transfer
   4 H+ + IscU with bound [2Fe-2S] cluster → [2Fe-2S] iron-sulfur cluster + IscU scaffold protein  (cytosol)
   Genes: ECO26_3575 and ECO26_3576

68. SUF [2Fe-2S] Synthesis
   ATP + FADH2 + 2 Fe2+ + H2O + SufBCD scaffold complex + 2 SufSE with bound sulfur → ADP + FAD + 7 H+ + Phosphate + SufBCD with bound [2Fe-2S] cluster + 2 SufSE sulfur acceptor complex  (cytosol)
   Genes: ECO26_4782 and ECO26_2411 and ECO26_2410 and ECO26_2409 and ECO26_2407 and ECO26_2408

69. SUF [2Fe-2S] Synthesis II
   ATP + FADH2 + 2 Fe2+ + H2O + SufBCD with bound [2Fe-2S] cluster + 2 SufSE with bound sulfur → ADP + FAD + 7 H+ + Phosphate + SufBCD with two bound [2Fe-2S] clusters + 2 SufSE sulfur acceptor complex  (cytosol)
   Genes: ECO26_4782 and ECO26_2411 and ECO26_2410 and ECO26_2409 and ECO26_2407 and ECO26_2408

70. SUF [4Fe-4S] Reduction
   FADH2 + 2 H+ + SufBCD with two bound [2Fe-2S] clusters → FAD + SufBCD with bound [4Fe-4S] cluster  (cytosol)
   Genes: ECO26_2411 and ECO26_2410 and ECO26_2409

71. SUF [4Fe-4S] Transfer
   4 H+ + SufBCD with bound [4Fe-4S] cluster → [4Fe-4S] iron-sulfur cluster + SufBCD scaffold complex  (cytosol)
   Genes: ECO26_2412 and ECO26_2411 and ECO26_2410 and ECO26_2409

72. Lipoate synthase
   [4Fe-4S] iron-sulfur cluster + 2 S-Adenosyl-L-methionine + H+ + NAD+ + octanoate (protein bound) → [2Fe-2S] iron-sulfur cluster + 2 5'-Deoxyadenosine + 2 Fe2+ + lipoate (protein bound) + 2 L-Methionine + NADH  (cytosol)
   Genes: ECO26_0702

73. 5'-deoxyadenosine nuclosidase
   5'-Deoxyadenosine + H2O → 5'-deoxyribose + Adenine  (cytosol)
   Genes: ECO26_0162

74. sirohydrochlorin ferrochelatase, EC 4.99.1.4
   Fe2+ + sirohydrochlorin → 3 H+ + Siroheme  (cytosol)
   Genes: ECO26_4457

75. SUF [2Fe-2S] regeneration
   [2Fe-1S] desulfurated iron-sulfur cluster + ATP + H2O + SufBCD scaffold complex + SufSE with bound sulfur → ADP + 5 H+ + Phosphate + SufBCD with bound [2Fe-2S] cluster + SufSE sulfur acceptor complex  (cytosol)
   Genes: ECO26_2411 and ECO26_2410 and ECO26_2409 and ECO26_2407 and ECO26_2408

76. SUF [2Fe-2S] Transfer
   4 H+ + SufBCD with bound [2Fe-2S] cluster → [2Fe-2S] iron-sulfur cluster + SufBCD scaffold complex  (cytosol)
   Genes: ECO26_2412 and ECO26_2411 and ECO26_2410 and ECO26_2409

77. SUF Cysteine desulfuration
   L-Cysteine + SufSE sulfur acceptor complex → L-Alanine + SufSE with bound sulfur  (cytosol)
   Genes: ECO26_2407 and ECO26_2408

78. MoaD sulfuration (nadh, assumed)
   IscS with bound sulfur + MoaD Protein with bound AMP + NADH → AMP + IscS sulfur acceptor protein + MoaD Protein with thiocarboxylate + NAD+  (cytosol)
   Genes: ECO26_3577 and ECO26_0910

79. molybdopterin synthase
   cyclic pyranopterin monophosphate + Cu2+ + 2 MoaD Protein with thiocarboxylate → 5 H+ + 2 MoaD Protein with carboxylate + molybdopterin  (cytosol)
   Genes: ECO26_0910 and ECO26_0911

80. molybdopterin synthase sulfurylase
   ATP + H+ + MoaD Protein with carboxylate → MoaD Protein with bound AMP + Diphosphate  (cytosol)
   Genes: ECO26_0953

81. molybdopterin adenylyltransferase, EC 2.7.7.75
   ATP + H+ + molybdopterin → adenylated molybdopterin + Diphosphate  (cytosol)
   Genes: ECO26_0009

82. bis-molybdenum cofactor synthase
   molybdenum cofactor + adenylated molybdopterin → AMP + bis-molybdenum cofactor + Cu2+  (cytosol)
   Genes: ECO26_0954

83. bis-molybdopterin guanine dinucleotide synthase (single GDP)
   bis-molybdenum cofactor + GTP + H+ → bis-molybdopterin mono-guanine dinucleotide + Diphosphate  (cytosol)
   Genes: ECO26_4735 or (ECO26_4735 and ECO26_4736)

84. bis-molybdopterin guanine dinucleotide synthase
   bis-molybdopterin mono-guanine dinucleotide + GTP + H+ → bis-molybdopterin guanine dinucleotide + Diphosphate  (cytosol)
   Genes: ECO26_4735 or (ECO26_4735 and ECO26_4736)

85. tungsten bispterin cofactor synthase
   adenylated molybdopterin + tungsten binding cofactor → AMP + tungsten bispterin cofactor + Cu2+  (cytosol)
   Genes: ECO26_0954

86. tungsten bispterin guanine dinucleotide synthase (single GDP)
   tungsten bispterin cofactor + GTP + H+ → tungsten bispterin cofactor mono-guanine dinucleotide + Diphosphate  (cytosol)
   Genes: ECO26_4735 or (ECO26_4735 and ECO26_4736)

87. tungsten bispterin guanine dinucleotide synthase
   tungsten bispterin cofactor mono-guanine dinucleotide + GTP + H+ → tungsten bispterin cofactor guanine dinucleotide + Diphosphate  (cytosol)
   Genes: ECO26_4735 or (ECO26_4735 and ECO26_4736)

88. molybdenum cofactor synthase
   2 H+ + Molybdate + adenylated molybdopterin → AMP + Cu2+ + H2O + molybdenum cofactor  (cytosol)
   Genes: ECO26_0954

89. molybdopterin cytidine dinucleotide synthase
   CTP + H+ + molybdenum cofactor → molybdopterin cytosine dinucleotide + Diphosphate  (cytosol)
   Genes: ECO26_3966

90. molybdopterin guanine dinucleotide synthase
   GTP + H+ + molybdenum cofactor → molybdopterin guanine dinucleotide + Diphosphate  (cytosol)
   Genes: ECO26_4735 or (ECO26_4735 and ECO26_4736)

91. tungsten pterin cofactor synthase
   2 H+ + adenylated molybdopterin + tungstate → AMP + Cu2+ + H2O + tungsten binding cofactor  (cytosol)
   Genes: ECO26_0954

92. thiazole phosphate synthesis
   ATP + L-Cysteine + 1-deoxy-D-xylulose 5-phosphate + L-Tyrosine → 4-Hydroxy-benzyl-alcohol + 4-Methyl-5-(2-phosphoethyl)-thiazole + L-Alanine + AMP + CO2 + H2O + H+ + Diphosphate  (cytosol)
   Genes: ECO26_3577 and ECO26_5101 and (ECO26_5098 and ECO26_5099) and ECO26_0455 and ECO26_5100

93. gamma-glutamylcysteine synthetase, EC 6.3.2.2
   ATP + L-Cysteine + L-Glutamate → ADP + gamma-L-Glutamyl-L-cysteine + H+ + Phosphate  (cytosol)
   Genes: ECO26_3756

94. glutathione synthetase, EC 6.3.2.3
   ATP + gamma-L-Glutamyl-L-cysteine + Glycine → ADP + Reduced glutathione + H+ + Phosphate  (cytosol)
   Genes: ECO26_4046

95. formaldehyde glutathione ligase (spontaneous), EC 4.4.1.22
   Formaldehyde + Reduced glutathione ⇌ hydroxymethylglutathione  (cytosol)
   Genes: none (spontaneous)

96. formaldehyde dehydrogenase, EC 1.1.1, 1.1.1.284
   hydroxymethylglutathione + NAD+ ⇌ S-Formylglutathione + H+ + NADH  (cytosol)
   Genes: ECO26_0392

97. S-Formylglutathione hydralase, EC 3.1.2.12
   S-Formylglutathione + H2O → Formate + Reduced glutathione + H+  (cytosol)
   Genes: ECO26_3066 or ECO26_0391

98. glutathione oxidoreductase, EC 1.8.1.7
   Oxidized glutathione + H+ + NADPH ⇌ 2 Reduced glutathione + NADP+  (cytosol)
   Genes: ECO26_4587

99. Glutamyl-tRNA synthetase, EC 6.1.1, 6.1.1.17, 6.1.1.24
   ATP + L-Glutamate + tRNA (Glu) → AMP + L-Glutamyl-tRNA(Glu) + Diphosphate  (cytosol)
   Genes: ECO26_3456

100. glutamyl-tRNA reductase, EC 1.2.1.70
   L-Glutamyl-tRNA(Glu) + H+ + NADPH → L-Glutamate 1-semialdehyde + NADP+ + tRNA (Glu)  (cytosol)
   Genes: ECO26_1723

101. glutamate-1-semialdehyde aminotransferase, EC 5.4.3.8
   L-Glutamate 1-semialdehyde ⇌ 5-Amino-4-oxopentanoate  (cytosol)
   Genes: ECO26_0157

102. porphobilinogen synthase, EC 4.2.1.24
   2 5-Amino-4-oxopentanoate → 2 H2O + H+ + Porphobilinogen  (cytosol)
   Genes: ECO26_0402

103. hydroxymethylbilane synthase, EC 2.5.1.61, 4.3.1.8
   H2O + 4 Porphobilinogen → Hydroxymethylbilane + 4 Ammonium  (cytosol)
   Genes: ECO26_4784

104. uroporphyrinogen-III synthase, EC 4.2.1.75
   Hydroxymethylbilane → H2O + Uroporphyrinogen III  (cytosol)
   Genes: ECO26_4785

105. uroporphyrinogen methyltransferase, EC 2.1.1.107
   2 S-Adenosyl-L-methionine + Uroporphyrinogen III → 2 S-Adenosyl-L-homocysteine + dihydrosirohydrochlorin + H+  (cytosol)
   Genes: ECO26_4786 or ECO26_4457

106. sirohydrochlorin dehydrogenase (NAD), EC 1.3.1.76
   dihydrosirohydrochlorin + NAD+ → H+ + NADH + sirohydrochlorin  (cytosol)
   Genes: ECO26_4457

107. Sirohydrochlorin cobaltochelatase, EC 4.99.1.3
   Co2+ + dihydrosirohydrochlorin → Cobalt-precorrin-2 + 2 H+  (cytosol)
   Genes: ECO26_4457

108. uroporphyrinogen decarboxylase (uroporphyrinogen III), EC 4.1.1.37
   4 H+ + Uroporphyrinogen III → 4 CO2 + Coproporphyrinogen III  (cytosol)
   Genes: ECO26_5106